Metabolic pathways - Wolbachia endosymbiont of Drosophila simulans wHa (part 1 of 3)
KEGG pathway wen01100
Organism: Wolbachia endosymbiont of Drosophila simulans wHa (Prokaryotes > Bacteria > Alphaproteobacteria > Wolbachia)
Genes are placed on KEGG's reference pathway by orthology. The organism may not use every step.
Class: Pathway map

## Fatty acid biosynthesis, elongation (module M00083, complete in this genome)
Step 1: Acetyl-[acyl-carrier protein] + Malonyl-[acyl-carrier protein] <=> Acetoacetyl-[acp]. Acetyl-[acyl-carrier protein] + Malonyl-[acyl-carrier protein] <=> Acetoacetyl-[acp] + CO2 + Acyl-carrier protein (R04355, EC 2.3.1.179). Catalysed by 3-oxoacyl-[acyl-carrier-protein] synthase II: fabF (wHa_09970).
Step 2: Acetoacetyl-[acp] <=> (3R)-3-Hydroxybutanoyl-[acyl-carrier protein]. (3R)-3-Hydroxybutanoyl-[acyl-carrier protein] + NADP+ <=> Acetoacetyl-[acp] + NADPH + H+ (R04533, EC 1.1.1.100). Catalysed by 3-oxoacyl-[acyl-carrier protein] reductase: fabG (wHa_05470).
Step 3: (3R)-3-Hydroxybutanoyl-[acyl-carrier protein] <=> But-2-enoyl-[acyl-carrier protein]. (3R)-3-Hydroxybutanoyl-[acyl-carrier protein] <=> But-2-enoyl-[acyl-carrier protein] + H2O (R04428, EC 4.2.1.59). Catalysed by 3-hydroxyacyl-[acyl-carrier-protein] dehydratase: fabZ (wHa_09040).
Step 4: But-2-enoyl-[acyl-carrier protein] <=> Butyryl-[acp]. Butyryl-[acp] + NAD+ <=> But-2-enoyl-[acyl-carrier protein] + NADH + H+ (R04429, EC 1.3.1.9). Catalysed by enoyl-[acyl-carrier protein] reductase I: fabI (wHa_01420); enoyl-[acyl-carrier protein] reductase II: fabK (wHa_09760). Alternatively: Butyryl-[acp] + NADP+ <=> But-2-enoyl-[acyl-carrier protein] + NADPH + H+ (R04430, EC 1.3.1.10). Catalysed by enoyl-[acyl-carrier protein] reductase I: fabI.
Step 5: Butyryl-[acp] + Malonyl-[acyl-carrier protein] <=> 3-Oxohexanoyl-[acp]. Butyryl-[acp] + Malonyl-[acyl-carrier protein] <=> 3-Oxohexanoyl-[acp] + CO2 + Acyl-carrier protein (R04952, EC 2.3.1.179). Catalysed by 3-oxoacyl-[acyl-carrier-protein] synthase II: fabF.
Step 6: 3-Oxohexanoyl-[acp] <=> (3R)-3-Hydroxyhexanoyl-[acyl-carrier protein]. (3R)-3-Hydroxyhexanoyl-[acyl-carrier protein] + NADP+ <=> 3-Oxohexanoyl-[acp] + NADPH + H+ (R04953, EC 1.1.1.100). Catalysed by 3-oxoacyl-[acyl-carrier protein] reductase: fabG.
Step 7: (3R)-3-Hydroxyhexanoyl-[acyl-carrier protein] <=> trans-Hex-2-enoyl-[acp]. (3R)-3-Hydroxyhexanoyl-[acyl-carrier protein] <=> trans-Hex-2-enoyl-[acp] + H2O (R04954, EC 4.2.1.59). Catalysed by 3-hydroxyacyl-[acyl-carrier-protein] dehydratase: fabZ.
Step 8: trans-Hex-2-enoyl-[acp] <=> Hexanoyl-[acp]. Hexanoyl-[acp] + NAD+ <=> trans-Hex-2-enoyl-[acp] + NADH + H+ (R04955, EC 1.3.1.9). Catalysed by enoyl-[acyl-carrier protein] reductase I: fabI; enoyl-[acyl-carrier protein] reductase II: fabK. Alternatively: Hexanoyl-[acp] + NADP+ <=> trans-Hex-2-enoyl-[acp] + NADPH + H+ (R04956, EC 1.3.1.10). Catalysed by enoyl-[acyl-carrier protein] reductase I: fabI.
Step 9: Hexanoyl-[acp] + Malonyl-[acyl-carrier protein] <=> 3-Oxooctanoyl-[acp]. Hexanoyl-[acp] + Malonyl-[acyl-carrier protein] <=> 3-Oxooctanoyl-[acp] + CO2 + Acyl-carrier protein (R04957, EC 2.3.1.179). Catalysed by 3-oxoacyl-[acyl-carrier-protein] synthase II: fabF.
Step 10: 3-Oxooctanoyl-[acp] <=> (3R)-3-Hydroxyoctanoyl-[acyl-carrier protein]. (3R)-3-Hydroxyoctanoyl-[acyl-carrier protein] + NADP+ <=> 3-Oxooctanoyl-[acp] + NADPH + H+ (R04536, EC 1.1.1.100). Catalysed by 3-oxoacyl-[acyl-carrier protein] reductase: fabG.
Step 11: (3R)-3-Hydroxyoctanoyl-[acyl-carrier protein] <=> trans-Oct-2-enoyl-[acp]. (3R)-3-Hydroxyoctanoyl-[acyl-carrier protein] <=> trans-Oct-2-enoyl-[acp] + H2O (R04537, EC 4.2.1.59). Catalysed by 3-hydroxyacyl-[acyl-carrier-protein] dehydratase: fabZ.
Step 12: trans-Oct-2-enoyl-[acp] <=> Octanoyl-[acp]. Octanoyl-[acp] + NAD+ <=> trans-Oct-2-enoyl-[acp] + NADH + H+ (R04958, EC 1.3.1.9). Catalysed by enoyl-[acyl-carrier protein] reductase I: fabI; enoyl-[acyl-carrier protein] reductase II: fabK. Alternatively: Octanoyl-[acp] + NADP+ <=> trans-Oct-2-enoyl-[acp] + NADPH + H+ (R04959, EC 1.3.1.10). Catalysed by enoyl-[acyl-carrier protein] reductase I: fabI.
Step 13: Octanoyl-[acp] + Malonyl-[acyl-carrier protein] <=> 3-Oxodecanoyl-[acp]. Octanoyl-[acp] + Malonyl-[acyl-carrier protein] <=> 3-Oxodecanoyl-[acp] + CO2 + Acyl-carrier protein (R04960, EC 2.3.1.179). Catalysed by 3-oxoacyl-[acyl-carrier-protein] synthase II: fabF.
Step 14: 3-Oxodecanoyl-[acp] <=> (3R)-3-Hydroxydecanoyl-[acyl-carrier protein]. (3R)-3-Hydroxydecanoyl-[acyl-carrier protein] + NADP+ <=> 3-Oxodecanoyl-[acp] + NADPH (R04534, EC 1.1.1.100). Catalysed by 3-oxoacyl-[acyl-carrier protein] reductase: fabG.
Step 15: (3R)-3-Hydroxydecanoyl-[acyl-carrier protein] <=> trans-Dec-2-enoyl-[acp]. (3R)-3-Hydroxydecanoyl-[acyl-carrier protein] <=> trans-Dec-2-enoyl-[acp] + H2O (R04535, EC 4.2.1.59). Catalysed by 3-hydroxyacyl-[acyl-carrier-protein] dehydratase: fabZ.
Step 16: trans-Dec-2-enoyl-[acp] <=> Decanoyl-[acp]. Decanoyl-[acp] + NAD+ <=> trans-Dec-2-enoyl-[acp] + NADH + H+ (R04961, EC 1.3.1.9). Catalysed by enoyl-[acyl-carrier protein] reductase I: fabI; enoyl-[acyl-carrier protein] reductase II: fabK. Alternatively: Decanoyl-[acp] + NADP+ <=> trans-Dec-2-enoyl-[acp] + NADPH + H+ (R04962, EC 1.3.1.10). Catalysed by enoyl-[acyl-carrier protein] reductase I: fabI.
Step 17: Decanoyl-[acp] + Malonyl-[acyl-carrier protein] <=> 3-Oxododecanoyl-[acp]. Decanoyl-[acp] + Malonyl-[acyl-carrier protein] <=> 3-Oxododecanoyl-[acp] + CO2 + Acyl-carrier protein (R04963, EC 2.3.1.179). Catalysed by 3-oxoacyl-[acyl-carrier-protein] synthase II: fabF.
Step 18: 3-Oxododecanoyl-[acp] <=> (3R)-3-Hydroxydodecanoyl-[acyl-carrier protein]. (3R)-3-Hydroxydodecanoyl-[acyl-carrier protein] + NADP+ <=> 3-Oxododecanoyl-[acp] + NADPH + H+ (R04964, EC 1.1.1.100). Catalysed by 3-oxoacyl-[acyl-carrier protein] reductase: fabG.
Step 19: (3R)-3-Hydroxydodecanoyl-[acyl-carrier protein] <=> trans-Dodec-2-enoyl-[acp]. (3R)-3-Hydroxydodecanoyl-[acyl-carrier protein] <=> trans-Dodec-2-enoyl-[acp] + H2O (R04965, EC 4.2.1.59). Catalysed by 3-hydroxyacyl-[acyl-carrier-protein] dehydratase: fabZ.
Step 20: trans-Dodec-2-enoyl-[acp] <=> Dodecanoyl-[acyl-carrier protein]. Dodecanoyl-[acyl-carrier protein] + NAD+ <=> trans-Dodec-2-enoyl-[acp] + NADH + H+ (R04724, EC 1.3.1.9). Catalysed by enoyl-[acyl-carrier protein] reductase I: fabI; enoyl-[acyl-carrier protein] reductase II: fabK. Alternatively: Dodecanoyl-[acyl-carrier protein] + NADP+ <=> trans-Dodec-2-enoyl-[acp] + NADPH + H+ (R04725, EC 1.3.1.10). Catalysed by enoyl-[acyl-carrier protein] reductase I: fabI.
Step 21: Dodecanoyl-[acyl-carrier protein] + Malonyl-[acyl-carrier protein] <=> 3-Oxotetradecanoyl-[acp]. Dodecanoyl-[acyl-carrier protein] + Malonyl-[acyl-carrier protein] <=> 3-Oxotetradecanoyl-[acp] + CO2 + Acyl-carrier protein (R04726, EC 2.3.1.179). Catalysed by 3-oxoacyl-[acyl-carrier-protein] synthase II: fabF.
Step 22: 3-Oxotetradecanoyl-[acp] <=> (3R)-3-Hydroxytetradecanoyl-[acyl-carrier protein]. (3R)-3-Hydroxytetradecanoyl-[acyl-carrier protein] + NADP+ <=> 3-Oxotetradecanoyl-[acp] + NADPH + H+ (R04566, EC 1.1.1.100). Catalysed by 3-oxoacyl-[acyl-carrier protein] reductase: fabG.
Step 23: (3R)-3-Hydroxytetradecanoyl-[acyl-carrier protein] <=> trans-Tetradec-2-enoyl-[acp]. (3R)-3-Hydroxytetradecanoyl-[acyl-carrier protein] <=> trans-Tetradec-2-enoyl-[acp] + H2O (R04568, EC 4.2.1.59). Catalysed by 3-hydroxyacyl-[acyl-carrier-protein] dehydratase: fabZ.
Step 24: trans-Tetradec-2-enoyl-[acp] <=> Tetradecanoyl-[acp]. Tetradecanoyl-[acp] + NAD+ <=> trans-Tetradec-2-enoyl-[acp] + NADH + H+ (R04966, EC 1.3.1.9). Catalysed by enoyl-[acyl-carrier protein] reductase I: fabI; enoyl-[acyl-carrier protein] reductase II: fabK. Alternatively: Tetradecanoyl-[acp] + NADP+ <=> trans-Tetradec-2-enoyl-[acp] + NADPH + H+ (R04967, EC 1.3.1.10). Catalysed by enoyl-[acyl-carrier protein] reductase I: fabI.
Step 25: Tetradecanoyl-[acp] + Malonyl-[acyl-carrier protein] <=> 3-Oxohexadecanoyl-[acp]. Tetradecanoyl-[acp] + Malonyl-[acyl-carrier protein] <=> 3-Oxohexadecanoyl-[acp] + CO2 + Acyl-carrier protein (R04968, EC 2.3.1.179). Catalysed by 3-oxoacyl-[acyl-carrier-protein] synthase II: fabF.
Step 26: 3-Oxohexadecanoyl-[acp] <=> (3R)-3-Hydroxypalmitoyl-[acyl-carrier protein]. (3R)-3-Hydroxypalmitoyl-[acyl-carrier protein] + NADP+ <=> 3-Oxohexadecanoyl-[acp] + NADPH + H+ (R04543, EC 1.1.1.100). Catalysed by 3-oxoacyl-[acyl-carrier protein] reductase: fabG.
Step 27: (3R)-3-Hydroxypalmitoyl-[acyl-carrier protein] <=> trans-Hexadec-2-enoyl-[acp]. (3R)-3-Hydroxypalmitoyl-[acyl-carrier protein] <=> trans-Hexadec-2-enoyl-[acp] + H2O (R04544, EC 4.2.1.59). Catalysed by 3-hydroxyacyl-[acyl-carrier-protein] dehydratase: fabZ.
Step 28: trans-Hexadec-2-enoyl-[acp] <=> Hexadecanoyl-[acp]. Hexadecanoyl-[acp] + NAD+ <=> trans-Hexadec-2-enoyl-[acp] + NADH + H+ (R04969, EC 1.3.1.9). Catalysed by enoyl-[acyl-carrier protein] reductase I: fabI; enoyl-[acyl-carrier protein] reductase II: fabK. Alternatively: Hexadecanoyl-[acp] + NADP+ <=> trans-Hexadec-2-enoyl-[acp] + NADPH + H+ (R04970, EC 1.3.1.10). Catalysed by enoyl-[acyl-carrier protein] reductase I: fabI.

## Citrate cycle (TCA cycle, Krebs cycle) (module M00009, complete in this genome)
Step 1: Acetyl-CoA + Oxaloacetate <=> Citrate. Citrate + CoA <=> Acetyl-CoA + H2O + Oxaloacetate (R00351, EC 2.3.3.1). Catalysed by citrate synthase: gltA (wHa_09630).
Step 2: Citrate <=> Isocitrate. Citrate <=> cis-Aconitate + H2O (R01325, EC 4.2.1.3). Catalysed by aconitate hydratase: wHa_01260. Then: Isocitrate <=> cis-Aconitate + H2O (R01900, EC 4.2.1.3). Catalysed by aconitate hydratase: wHa_01260. Alternatively: Citrate <=> Isocitrate (R01324, EC 4.2.1.3). Catalysed by aconitate hydratase: wHa_01260.
Step 3: Isocitrate <=> 2-Oxoglutarate. Isocitrate + NADP+ <=> Oxalosuccinate + NADPH + H+ (R01899, EC 1.1.1.42). Catalysed by isocitrate dehydrogenase: wHa_06700. Then: Oxalosuccinate <=> 2-Oxoglutarate + CO2 (R00268, EC 1.1.1.42). Catalysed by isocitrate dehydrogenase: wHa_06700. Alternatively: Isocitrate + NADP+ <=> 2-Oxoglutarate + CO2 + NADPH + H+ (R00267, EC 1.1.1.42). Catalysed by isocitrate dehydrogenase: wHa_06700.
Step 4: 2-Oxoglutarate + Enzyme N6-(lipoyl)lysine => [Dihydrolipoyllysine-residue succinyltransferase] S-succinyldihydrolipoyllysine. 2-Oxoglutarate + Thiamin diphosphate <=> 3-Carboxy-1-hydroxypropyl-ThPP + CO2 (R00621, EC 1.2.4.2). Catalysed by 2-oxoglutarate dehydrogenase E1 component: sucA (wHa_10900). Then: 3-Carboxy-1-hydroxypropyl-ThPP + Enzyme N6-(lipoyl)lysine <=> [Dihydrolipoyllysine-residue succinyltransferase] S-succinyldihydrolipoyllysine + Thiamin diphosphate (R03316, EC 1.2.4.2). Catalysed by 2-oxoglutarate dehydrogenase E1 component: sucA. Alternatively: 2-Oxoglutarate + Enzyme N6-(lipoyl)lysine <=> [Dihydrolipoyllysine-residue succinyltransferase] S-succinyldihydrolipoyllysine + CO2 (R01700, EC 1.2.4.2). Catalysed by 2-oxoglutarate dehydrogenase E1 component: sucA.
Step 5: [Dihydrolipoyllysine-residue succinyltransferase] S-succinyldihydrolipoyllysine => Succinyl-CoA + Enzyme N6-(dihydrolipoyl)lysine. Succinyl-CoA + Enzyme N6-(dihydrolipoyl)lysine <=> CoA + [Dihydrolipoyllysine-residue succinyltransferase] S-succinyldihydrolipoyllysine (R02570, EC 2.3.1.61). Catalysed by 2-oxoglutarate dehydrogenase E2 component (dihydrolipoamide succinyltransferase): sucB (wHa_04330).
Step 6: Enzyme N6-(dihydrolipoyl)lysine <=> Enzyme N6-(lipoyl)lysine. Enzyme N6-(dihydrolipoyl)lysine + NAD+ <=> Enzyme N6-(lipoyl)lysine + NADH + H+ (R07618, EC 1.8.1.4). Catalysed by dihydrolipoyl dehydrogenase: lpdA1 (wHa_05270), lpdA2 (wHa_06370).
Step 7: Succinyl-CoA <=> Succinate. ATP + Succinate + CoA <=> ADP + Orthophosphate + Succinyl-CoA (R00405, EC 6.2.1.5). Catalysed by succinyl-CoA synthetase alpha subunit: sucD (wHa_10100); succinyl-CoA synthetase beta subunit: sucC (wHa_10110).
Step 8: Succinate <=> Fumarate. Quinone + Succinate <=> Hydroquinone + Fumarate (R02164, EC 1.3.5.1). Catalysed by succinate dehydrogenase flavoprotein subunit: sdhA (wHa_03380); succinate dehydrogenase iron-sulfur subunit: sdhB (wHa_06170); succinate dehydrogenase cytochrome b subunit: sdhC (wHa_10200); succinate dehydrogenase membrane anchor subunit: sdhD (wHa_10210).
Step 9: Fumarate <=> (S)-Malate. (S)-Malate <=> Fumarate + H2O (R01082, EC 4.2.1.2). Catalysed by fumarate hydratase, class II: fumC (wHa_02880).
Step 10: (S)-Malate <=> Oxaloacetate. (S)-Malate + NAD+ <=> Oxaloacetate + NADH + H+ (R00342, EC 1.1.1.37). Catalysed by malate dehydrogenase: mdh (wHa_09390).

## De novo purine biosynthesis, PRPP + glutamine => IMP (module M00048, complete in this genome)
Step 1: 5-Phospho-alpha-D-ribose 1-diphosphate + L-Glutamine <=> 5-Phosphoribosylamine. 5-Phosphoribosylamine + Diphosphate + L-Glutamate <=> L-Glutamine + 5-Phospho-alpha-D-ribose 1-diphosphate + H2O (R01072, EC 2.4.2.14). Catalysed by amidophosphoribosyltransferase: purF (wHa_09280).
Step 2: 5-Phosphoribosylamine <=> 5'-Phosphoribosylglycinamide. ATP + 5-Phosphoribosylamine + Glycine <=> ADP + Orthophosphate + 5'-Phosphoribosylglycinamide (R04144, EC 6.3.4.13). Catalysed by phosphoribosylamine---glycine ligase: purD (wHa_00250).
Step 3: 5'-Phosphoribosylglycinamide <=> 5'-Phosphoribosyl-N-formylglycinamide. 10-Formyltetrahydrofolate + 5'-Phosphoribosylglycinamide <=> Tetrahydrofolate + 5'-Phosphoribosyl-N-formylglycinamide (R04325, EC 2.1.2.2). Catalysed by phosphoribosylglycinamide formyltransferase 1: wHa_06480.
Step 4: 5'-Phosphoribosyl-N-formylglycinamide <=> 2-(Formamido)-N1-(5'-phosphoribosyl)acetamidine. ATP + 5'-Phosphoribosyl-N-formylglycinamide + L-Glutamine + H2O <=> ADP + Orthophosphate + 2-(Formamido)-N1-(5'-phosphoribosyl)acetamidine + L-Glutamate (R04463, EC 6.3.5.3). Catalysed by phosphoribosylformylglycinamidine synthase subunit PurQ / glutaminase: wHa_08520; phosphoribosylformylglycinamidine synthase subunit PurSL: purL (wHa_07720).
Step 5: 2-(Formamido)-N1-(5'-phosphoribosyl)acetamidine <=> Aminoimidazole ribotide. ATP + 2-(Formamido)-N1-(5'-phosphoribosyl)acetamidine <=> ADP + Orthophosphate + Aminoimidazole ribotide (R04208, EC 6.3.3.1). Catalysed by phosphoribosylformylglycinamidine cyclo-ligase: purM (wHa_08570).
Step 6: Aminoimidazole ribotide <=> 5-Carboxyamino-1-(5-phospho-D-ribosyl)imidazole. ATP + Aminoimidazole ribotide + HCO3- <=> ADP + Orthophosphate + 5-Carboxyamino-1-(5-phospho-D-ribosyl)imidazole (R07404, EC 6.3.4.18). Catalysed by 5-(carboxyamino)imidazole ribonucleotide synthase: purK (wHa_09550).
Step 7: 5-Carboxyamino-1-(5-phospho-D-ribosyl)imidazole <=> 1-(5-Phospho-D-ribosyl)-5-amino-4-imidazolecarboxylate (R07405, EC 5.4.99.18). Catalysed by 5-(carboxyamino)imidazole ribonucleotide mutase: purE (wHa_10880).
Step 8: 1-(5-Phospho-D-ribosyl)-5-amino-4-imidazolecarboxylate <=> 1-(5'-Phosphoribosyl)-5-amino-4-(N-succinocarboxamide)-imidazole. ATP + 1-(5-Phospho-D-ribosyl)-5-amino-4-imidazolecarboxylate + L-Aspartate <=> ADP + Orthophosphate + 1-(5'-Phosphoribosyl)-5-amino-4-(N-succinocarboxamide)-imidazole (R04591, EC 6.3.2.6). Catalysed by phosphoribosylaminoimidazole-succinocarboxamide synthase: purC (wHa_08560).
Step 9: 1-(5'-Phosphoribosyl)-5-amino-4-(N-succinocarboxamide)-imidazole <=> 1-(5'-Phosphoribosyl)-5-amino-4-imidazolecarboxamide. 1-(5'-Phosphoribosyl)-5-amino-4-(N-succinocarboxamide)-imidazole <=> Fumarate + 1-(5'-Phosphoribosyl)-5-amino-4-imidazolecarboxamide (R04559, EC 4.3.2.2). Catalysed by adenylosuccinate lyase: purB (wHa_06660).
Step 10: 1-(5'-Phosphoribosyl)-5-amino-4-imidazolecarboxamide <=> 1-(5'-Phosphoribosyl)-5-formamido-4-imidazolecarboxamide. 10-Formyltetrahydrofolate + 1-(5'-Phosphoribosyl)-5-amino-4-imidazolecarboxamide <=> Tetrahydrofolate + 1-(5'-Phosphoribosyl)-5-formamido-4-imidazolecarboxamide (R04560, EC 2.1.2.3). Catalysed by phosphoribosylaminoimidazolecarboxamide formyltransferase / IMP cyclohydrolase: purH (wHa_07480).
Step 11: 1-(5'-Phosphoribosyl)-5-formamido-4-imidazolecarboxamide <=> IMP. IMP + H2O <=> 1-(5'-Phosphoribosyl)-5-formamido-4-imidazolecarboxamide (R01127, EC 3.5.4.10). Catalysed by phosphoribosylaminoimidazolecarboxamide formyltransferase / IMP cyclohydrolase: purH.

## Deoxyribonucleotide biosynthesis, ADP/GDP/CDP/UDP => dATP/dGTP/dCTP/dUTP (module M00053, complete in this genome)
Step 1: ADP <=> dADP. dADP + Thioredoxin disulfide + H2O <=> Thioredoxin + ADP (R02017, EC 1.17.4.1). Catalysed by ribonucleoside-diphosphate reductase alpha chain: nrdA (wHa_01550); ribonucleoside-diphosphate reductase beta chain: nrdB (wHa_01940).
Step 2: dADP <=> dATP. ATP + dADP <=> ADP + dATP (R01137, EC 2.7.4.6). Catalysed by nucleoside-diphosphate kinase: ndk (wHa_09870).
Step 3: New starting compound: GDP <=> dGDP. dGDP + Thioredoxin disulfide + H2O <=> GDP + Thioredoxin (R02019, EC 1.17.4.1). Catalysed by ribonucleoside-diphosphate reductase alpha chain: nrdA; ribonucleoside-diphosphate reductase beta chain: nrdB.
Step 4: dGDP <=> dGTP. ATP + dGDP <=> ADP + dGTP (R01857, EC 2.7.4.6). Catalysed by nucleoside-diphosphate kinase: ndk.
Step 5: New starting compound: CDP <=> dCDP. dCDP + Thioredoxin disulfide + H2O <=> Thioredoxin + CDP (R02024, EC 1.17.4.1). Catalysed by ribonucleoside-diphosphate reductase alpha chain: nrdA; ribonucleoside-diphosphate reductase beta chain: nrdB.
Step 6: dCDP <=> dCTP. ATP + dCDP <=> ADP + dCTP (R02326, EC 2.7.4.6). Catalysed by nucleoside-diphosphate kinase: ndk.
Step 7: New starting compound: UDP <=> dUDP. dUDP + Thioredoxin disulfide + H2O <=> Thioredoxin + UDP (R02018, EC 1.17.4.1). Catalysed by ribonucleoside-diphosphate reductase alpha chain: nrdA; ribonucleoside-diphosphate reductase beta chain: nrdB.
Step 8: dUDP <=> dUTP. ATP + dUDP <=> ADP + dUTP (R02331, EC 2.7.4.6). Catalysed by nucleoside-diphosphate kinase: ndk.

## Pyrimidine deoxyribonucleotide biosynthesis, UDP => dTTP (module M00938, complete in this genome)
Step 1: UDP <=> dUDP. Reaction R02018 (nrdA, nrdB), as in step 7 of module M00053.
Step 2: dUDP <=> dUTP. Reaction R02331 (ndk), as in step 8 of module M00053.
Step 3: dUTP <=> dUMP. dUTP + H2O <=> dUMP + Diphosphate (R02100, EC 3.6.1.23). Catalysed by dUTP diphosphatase: dut (wHa_01690).
Step 4: dUMP <=> dTMP. 5,10-Methylenetetrahydrofolate + dUMP + NADPH + H+ <=> Tetrahydrofolate + dTMP + NADP+ (R06613, EC 2.1.1.148). Catalysed by thymidylate synthase (FAD): thyX (wHa_10000).
Step 5: dTMP <=> dTDP. ATP + dTMP <=> ADP + dTDP (R02094, EC 2.7.4.9). Catalysed by dTMP kinase: tmk (wHa_10440).
Step 6: dTDP <=> dTTP. ATP + dTDP <=> ADP + dTTP (R02093, EC 2.7.4.6). Catalysed by nucleoside-diphosphate kinase: ndk.

## Guanine ribonucleotide biosynthesis, IMP => GDP,GTP (module M00050, complete in this genome)
Step 1: IMP <=> Xanthosine 5'-phosphate. IMP + NAD+ + H2O <=> Xanthosine 5'-phosphate + NADH + H+ (R01130, EC 1.1.1.205). Catalysed by IMP dehydrogenase: guaB (wHa_01390).
Step 2: Xanthosine 5'-phosphate <=> GMP. ATP + Xanthosine 5'-phosphate + Ammonia <=> AMP + Diphosphate + GMP (R01230, EC 6.3.5.2). Catalysed by GMP synthase (glutamine-hydrolysing): guaA (wHa_01540). Alternatively: ATP + Xanthosine 5'-phosphate + L-Glutamine + H2O <=> AMP + Diphosphate + GMP + L-Glutamate (R01231, EC 6.3.5.2). Catalysed by GMP synthase (glutamine-hydrolysing): guaA.
Step 3: GMP <=> GDP. ATP + GMP <=> ADP + GDP (R00332, EC 2.7.4.8). Catalysed by guanylate kinase: gmk (wHa_03360).
Step 4: GDP <=> GTP. ATP + GDP <=> ADP + GTP (R00330, EC 2.7.4.6). Catalysed by nucleoside-diphosphate kinase: ndk.

## Pyrimidine ribonucleotide biosynthesis, UMP => UDP/UTP,CDP/CTP (module M00052, complete in this genome)
Step 1: UMP <=> UDP. ATP + UMP <=> ADP + UDP (R00158, EC 2.7.4.22). Catalysed by uridylate kinase: pyrH (wHa_04250).
Step 2: UDP <=> UTP. ATP + UDP <=> ADP + UTP (R00156, EC 2.7.4.6). Catalysed by nucleoside-diphosphate kinase: ndk.
Step 3: UTP <=> CTP. ATP + UTP + Ammonia <=> ADP + Orthophosphate + CTP (R00571, EC 6.3.4.2). Catalysed by CTP synthase: pyrG (wHa_03110). Alternatively: ATP + UTP + L-Glutamine + H2O <=> ADP + Orthophosphate + CTP + L-Glutamate (R00573, EC 6.3.4.2). Catalysed by CTP synthase: pyrG.
Step 4: CTP <=> CDP. ATP + CDP <=> ADP + CTP (R00570, EC 2.7.4.6). Catalysed by nucleoside-diphosphate kinase: ndk.

## Adenine ribonucleotide biosynthesis, IMP => ADP,ATP (module M00049, complete in this genome)
Step 1: IMP <=> N6-(1,2-Dicarboxyethyl)-AMP. GTP + IMP + L-Aspartate <=> GDP + Orthophosphate + N6-(1,2-Dicarboxyethyl)-AMP (R01135, EC 6.3.4.4). Catalysed by adenylosuccinate synthase: purA (wHa_05040).
Step 2: N6-(1,2-Dicarboxyethyl)-AMP <=> AMP. N6-(1,2-Dicarboxyethyl)-AMP <=> Fumarate + AMP (R01083, EC 4.3.2.2). Catalysed by adenylosuccinate lyase: purB.
Step 3: AMP <=> ADP. ATP + AMP <=> 2 ADP (R00127, EC 2.7.4.3). Catalysed by adenylate kinase: adk (wHa_05590).
Step 4: ADP <=> ATP. ATP + NDP <=> ADP + Nucleoside triphosphate (R00331, EC 2.7.4.6). Catalysed by nucleoside-diphosphate kinase: ndk.

## Lipoic acid biosynthesis, plants and bacteria, octanoyl-ACP => dihydrolipoyl-E2/H (module M00881, complete in this genome)
Step 1: Octanoyl-[acp] <=> [Lipoyl-carrier protein E2]-N6-octanoyl-L-lysine. Octanoyl-[acp] + Lipoyl-carrier protein E2 <=> [Lipoyl-carrier protein E2]-N6-octanoyl-L-lysine + Acyl-carrier protein (R12427, EC 2.3.1.181). Catalysed by lipoyl(octanoyl) transferase: lipB (wHa_08490).
Step 2: [Lipoyl-carrier protein E2]-N6-octanoyl-L-lysine <=> Enzyme N6-(dihydrolipoyl)lysine. [Lipoyl-carrier protein E2]-N6-octanoyl-L-lysine + [Fe-S] cluster scaffold protein carrying a [4Fe-4S]2+ cluster + 2 S-Adenosyl-L-methionine + 2 Reduced [2Fe-2S] ferredoxin + 8 H+ <=> Enzyme N6-(dihydrolipoyl)lysine + [Fe-S] cluster scaffold protein + 2 Hydrogen sulfide + 4 Fe2+ + 2 L-Methionine + 2 5'-Deoxyadenosine + 2 Oxidized [2Fe-2S] ferredoxin (R12423, EC 2.8.1.8). Catalysed by lipoyl synthase: lipA (wHa_04590).
Step 3: From the substrate of step 1: Octanoyl-[acp] <=> [Glycine cleavage system H]-N6-octanoyl-L-lysine. Octanoyl-[acp] + Glycine cleavage system H <=> [Glycine cleavage system H]-N6-octanoyl-L-lysine + Acyl-carrier protein (R12428, EC 2.3.1.181). Catalysed by lipoyl(octanoyl) transferase: lipB.
Step 4: [Glycine cleavage system H]-N6-octanoyl-L-lysine <=> Dihydrolipoylprotein. [Glycine cleavage system H]-N6-octanoyl-L-lysine + [Fe-S] cluster scaffold protein carrying a [4Fe-4S]2+ cluster + 2 S-Adenosyl-L-methionine + 2 Reduced [2Fe-2S] ferredoxin + 8 H+ <=> Dihydrolipoylprotein + [Fe-S] cluster scaffold protein + 2 Hydrogen sulfide + 4 Fe2+ + 2 L-Methionine + 2 5'-Deoxyadenosine + 2 Oxidized [2Fe-2S] ferredoxin (R12424, EC 2.8.1.8). Catalysed by lipoyl synthase: lipA.

## Phosphatidylethanolamine (PE) biosynthesis, PA => PS => PE (module M00093, complete in this genome)
Step 1: Phosphatidate <=> CDP-diacylglycerol. CTP + Phosphatidate <=> Diphosphate + CDP-diacylglycerol (R01799, EC 2.7.7.41). Catalysed by phosphatidate cytidylyltransferase: cdsA (wHa_04220).
Step 2: CDP-diacylglycerol <=> Phosphatidylserine. CDP-diacylglycerol + L-Serine <=> CMP + Phosphatidylserine (R01800, EC 2.7.8.8). Catalysed by CDP-diacylglycerol---serine O-phosphatidyltransferase: wHa_08740.
Step 3: Phosphatidylserine <=> Phosphatidylethanolamine. Phosphatidylserine <=> Phosphatidylethanolamine + CO2 (R02055, EC 4.1.1.65). Catalysed by phosphatidylserine decarboxylase: psd (wHa_08750).

## Glutathione biosynthesis, glutamate => glutathione (module M00118, complete in this genome)
Step 1: L-Glutamate <=> gamma-L-Glutamyl-L-cysteine. ATP + L-Glutamate + L-Cysteine <=> ADP + Orthophosphate + gamma-L-Glutamyl-L-cysteine (R00894, EC 6.3.2.2). Catalysed by glutamate---cysteine ligase: wHa_09910.
Step 2: gamma-L-Glutamyl-L-cysteine <=> Glutathione. ATP + gamma-L-Glutamyl-L-cysteine + Glycine <=> ADP + Orthophosphate + Glutathione (R00497, EC 6.3.2.3). Catalysed by glutathione synthase: gshB (wHa_05240).

## CAM (Crassulacean acid metabolism), light (module M00169, complete in this genome)
Step 1: (S)-Malate <=> Pyruvate + CO2. (S)-Malate + NADP+ <=> Pyruvate + CO2 + NADPH + H+ (R00216, EC 1.1.1.40). Catalysed by malate dehydrogenase (oxaloacetate-decarboxylating)(NADP+): wHa_02920.
Step 2: Pyruvate <=> Phosphoenolpyruvate. ATP + Pyruvate + Orthophosphate <=> AMP + Phosphoenolpyruvate + Diphosphate (R00206, EC 2.7.9.1). Catalysed by pyruvate, orthophosphate dikinase: ppdK (wHa_05870).

## Proline degradation, proline => glutamate (module M00970, complete in this genome)
Step 1: L-Proline <=> (S)-1-Pyrroline-5-carboxylate. L-Proline + Quinone <=> (S)-1-Pyrroline-5-carboxylate + Hydroquinone (R01253, EC 1.5.5.2). Catalysed by RHH-type transcriptional regulator, proline utilization regulon repressor / proline dehydrogenase / delta 1-pyrroline-5-carboxylate dehydrogenase: putA (wHa_01270).
Step 2: (S)-1-Pyrroline-5-carboxylate <=> L-Glutamate 5-semialdehyde. L-Glutamate 5-semialdehyde <=> (S)-1-Pyrroline-5-carboxylate + H2O (R03314). Non-enzymatic.
Step 3: L-Glutamate 5-semialdehyde <=> L-Glutamate. L-Glutamate 5-semialdehyde + NADP+ + H2O <=> L-Glutamate + NADPH + H+ (R13148, EC 1.2.1.88). Catalysed by RHH-type transcriptional regulator, proline utilization regulon repressor / proline dehydrogenase / delta 1-pyrroline-5-carboxylate dehydrogenase: putA.

## Reductive pentose phosphate cycle (Calvin cycle) (module M00165, partly present)
Step 1: CO2 + D-Ribulose 1,5-bisphosphate <=> 3-Phospho-D-glycerate. Reaction R00024. No gene is listed for this step.
Step 2: 3-Phospho-D-glycerate <=> 3-Phospho-D-glyceroyl phosphate. ATP + 3-Phospho-D-glycerate <=> ADP + 3-Phospho-D-glyceroyl phosphate (R01512, EC 2.7.2.3). Catalysed by phosphoglycerate kinase: pgk (wHa_09740).
Step 3: 3-Phospho-D-glyceroyl phosphate <=> D-Glyceraldehyde 3-phosphate. D-Glyceraldehyde 3-phosphate + Orthophosphate + NAD+ <=> 3-Phospho-D-glyceroyl phosphate + NADH + H+ (R01061, EC 1.2.1.12). Catalysed by glyceraldehyde 3-phosphate dehydrogenase (phosphorylating): gap (wHa_03270).
Step 4: D-Glyceraldehyde 3-phosphate <=> Glycerone phosphate (R01015, EC 5.3.1.1). Catalysed by triosephosphate isomerase (TIM): tpiA (wHa_01370).
Step 5: D-Glyceraldehyde 3-phosphate + Glycerone phosphate <=> D-Fructose 1,6-bisphosphate. D-Fructose 1,6-bisphosphate <=> Glycerone phosphate + D-Glyceraldehyde 3-phosphate (R01068, EC 4.1.2.13). Catalysed by fructose-bisphosphate aldolase, class I: fba (wHa_10320).
Step 6: D-Fructose 1,6-bisphosphate <=> D-Fructose 6-phosphate. D-Fructose 1,6-bisphosphate + H2O <=> D-Fructose 6-phosphate + Orthophosphate (R00762, EC 3.1.3.11). Catalysed by fructose-1,6-bisphosphatase II: glpX (wHa_05850).
Step 7: D-Fructose 6-phosphate + D-Glyceraldehyde 3-phosphate <=> D-Erythrose 4-phosphate + D-Xylulose 5-phosphate (R01067, EC 2.2.1.1). Catalysed by transketolase: tkt (wHa_04640).
Step 8: D-Erythrose 4-phosphate + Glycerone phosphate <=> Sedoheptulose 1,7-bisphosphate. Sedoheptulose 1,7-bisphosphate <=> Glycerone phosphate + D-Erythrose 4-phosphate (R01829, EC 4.1.2.13). Catalysed by fructose-bisphosphate aldolase, class I: fba.
Step 9: From the product of step 7: D-Erythrose 4-phosphate + D-Fructose 6-phosphate <=> Sedoheptulose 7-phosphate + D-Glyceraldehyde 3-phosphate. Sedoheptulose 7-phosphate + D-Glyceraldehyde 3-phosphate <=> D-Erythrose 4-phosphate + D-Fructose 6-phosphate (R08575, EC 2.2.1.2). Catalysed by transaldolase: wHa_04370.
Step 10: From the product of step 8: Sedoheptulose 1,7-bisphosphate <=> Sedoheptulose 7-phosphate. Reaction R01845. No gene is listed for this step.
Step 11: Sedoheptulose 7-phosphate + D-Glyceraldehyde 3-phosphate <=> D-Ribose 5-phosphate + D-Xylulose 5-phosphate (R01641, EC 2.2.1.1). Catalysed by transketolase: tkt.
Step 12: D-Ribose 5-phosphate <=> D-Ribulose 5-phosphate. Reaction R01056. No gene is listed for this step.
Step 13: From the product of step 11: D-Xylulose 5-phosphate <=> D-Ribulose 5-phosphate. D-Ribulose 5-phosphate <=> D-Xylulose 5-phosphate (R01529, EC 5.1.3.1). Catalysed by ribulose-phosphate 3-epimerase: rpe (wHa_06030).
Step 14: D-Ribulose 5-phosphate <=> D-Ribulose 1,5-bisphosphate. Reaction R01523. No gene is listed for this step.

## Lysine biosynthesis, succinyl-DAP pathway, aspartate => lysine (module M00016, partly present)
Step 1: L-Aspartate <=> 4-Phospho-L-aspartate. ATP + L-Aspartate <=> ADP + 4-Phospho-L-aspartate (R00480, EC 2.7.2.4). Catalysed by aspartate kinase: lysC (wHa_08020).
Step 2: 4-Phospho-L-aspartate <=> L-Aspartate 4-semialdehyde. L-Aspartate 4-semialdehyde + Orthophosphate + NADP+ <=> 4-Phospho-L-aspartate + NADPH + H+ (R02291, EC 1.2.1.11). Catalysed by aspartate-semialdehyde dehydrogenase: asd (wHa_07970).
Step 3: L-Aspartate 4-semialdehyde <=> (2S,4S)-4-Hydroxy-2,3,4,5-tetrahydrodipicolinate. L-Aspartate 4-semialdehyde + Pyruvate <=> (2S,4S)-4-Hydroxy-2,3,4,5-tetrahydrodipicolinate + H2O (R10147, EC 4.3.3.7). Catalysed by 4-hydroxy-tetrahydrodipicolinate synthase: wHa_06590.
Step 4: (2S,4S)-4-Hydroxy-2,3,4,5-tetrahydrodipicolinate <=> 2,3,4,5-Tetrahydrodipicolinate. 2,3,4,5-Tetrahydrodipicolinate + NAD+ + H2O <=> (2S,4S)-4-Hydroxy-2,3,4,5-tetrahydrodipicolinate + NADH + H+ (R04198, EC 1.17.1.8). Catalysed by 4-hydroxy-tetrahydrodipicolinate reductase: dapB (wHa_04780). Alternatively: 2,3,4,5-Tetrahydrodipicolinate + NADP+ + H2O <=> (2S,4S)-4-Hydroxy-2,3,4,5-tetrahydrodipicolinate + NADPH + H+ (R04199, EC 1.17.1.8). Catalysed by 4-hydroxy-tetrahydrodipicolinate reductase: dapB.
